Inositol phosphate metabolism in Dechloromonas aromatica RCB
Subsystem of Dechloromonas_aromatica_RCB_SEED_model (elenagasl/regolith-fertilization-models), a genome-scale metabolic model of Dechloromonas aromatica RCB. It holds 5 reactions and 6 genes.
The model file names no subsystems; reactions are grouped by the subsystem or pathway that their identifiers have in BiGG, VMH, KEGG or MetaCyc, so a group may be only a fragment of its pathway.

reaction | equation | compartment | EC | gene rule | PMID
rxn00881_c0: 1D myo Inositol 1 phosphate phosphohydrolase | H2O + Inositol 1-phosphate => Phosphate + L-Inositol | cytosol_0 | 3.1.3.25 | fig|159087.6.peg.1663 | -
rxn02418_c0: myo inositol hexakisphosphate 4 phosphohydrolase | H2O + Phytate <=> Phosphate + H+ + Inositol 1,2,3,5,6-pentakisphosphate | cytosol_0 | 3.1.3.26, 3.1.3.62 | fig|159087.6.peg.3163 or fig|159087.6.peg.1949 or fig|159087.6.peg.58 | -
rxn00882_c0: 1D myo Inositol 4 phosphate phosphohydrolase | H2O + Inositol 4-phosphate => Phosphate + L-Inositol | cytosol_0 | 3.1.3.25 | fig|159087.6.peg.1663 | -
rxn02460_c0: ATP:1D-myo-inositol-1,4,5-trisphosphate 3-phosphotransferase | ATP + Ins(1,4,5)P3 <=> ADP + Inositol 1,3,4,5-tetrakisphosphate | cytosol_0 | 2.7.1.127 | fig|159087.6.peg.3190 | -
rxn12147_c0: 3D 3 54 Trihydroxycyclohexane 1 2 dione acylhydrolase decyclizing | H2O + DKDI => H+ + 5-Deoxy glucuronic acid | cytosol_0 | 3.7.1.-, 3.7.1.22 | fig|159087.6.peg.1669 | -

Genes: fig|159087.6.peg.1663, fig|159087.6.peg.3163, fig|159087.6.peg.1949, fig|159087.6.peg.58, fig|159087.6.peg.3190, fig|159087.6.peg.1669